One carbon pool by folate - Pseudomonas brassicacearum DF41
KEGG pathway pbc00670
Organism: Pseudomonas brassicacearum DF41 (Prokaryotes > Bacteria > other Gammaproteobacteria > Pseudomonas)
The steps and any description are KEGG's general ones. This genome's genes are matched to them by orthology.
Class: Metabolism > Metabolism of cofactors and vitamins

## Betaine biosynthesis, choline => betaine (module M00555, complete in this genome)
(1) Choline => Betaine aldehyde. Choline + Acceptor <=> Betaine aldehyde + Reduced acceptor (R01025, EC 1.1.99.1). Catalysed by choline dehydrogenase: CD58_27550.
(2) Betaine aldehyde => Betaine. Betaine aldehyde + NAD+ + H2O <=> Betaine + NADH + 2 H+ (R02565, EC 1.2.1.8). Catalysed by betaine-aldehyde dehydrogenase: CD58_27545. Alternatively: Betaine aldehyde + NADP+ + H2O <=> Betaine + NADPH + 2 H+ (R02566, EC 1.2.1.8). Catalysed by betaine-aldehyde dehydrogenase: CD58_27545.

## C1-unit interconversion, prokaryotes (module M00140, partly present)
(1) Tetrahydrofolate <=> 5,10-Methylenetetrahydrofolate. 5,10-Methylenetetrahydrofolate + Glycine + H2O <=> Tetrahydrofolate + L-Serine (R00945, EC 2.1.2.1). Catalysed by glycine hydroxymethyltransferase: glyA (CD58_25565), glyA (CD58_27370).
(2) 5,10-Methylenetetrahydrofolate <=> 5,10-Methenyltetrahydrofolate. 5,10-Methylenetetrahydrofolate + NADP+ <=> 5,10-Methenyltetrahydrofolate + NADPH (R01220, EC 1.5.1.5). Catalysed by methylenetetrahydrofolate dehydrogenase (NADP+) / methenyltetrahydrofolate cyclohydrolase: CD58_20415.
(3) 5,10-Methenyltetrahydrofolate <=> 10-Formyltetrahydrofolate. 5,10-Methenyltetrahydrofolate + H2O <=> 10-Formyltetrahydrofolate + H+ (R01655, EC 3.5.4.9). Catalysed by methylenetetrahydrofolate dehydrogenase (NADP+) / methenyltetrahydrofolate cyclohydrolase: CD58_20415.
(4) 10-Formyltetrahydrofolate <=> Tetrahydrofolate. Reaction R00943. No gene is listed for this step.

## Methionine degradation (module M00035, partly present)
(1) L-Methionine => S-Adenosyl-L-methionine. Orthophosphate + Diphosphate + S-Adenosyl-L-methionine <=> ATP + L-Methionine + H2O (R00177, EC 2.5.1.6). Catalysed by S-adenosylmethionine synthetase: CD58_27675.
(2) S-Adenosyl-L-methionine => S-Adenosyl-L-homocysteine. S-Adenosyl-L-methionine + DNA cytosine <=> S-Adenosyl-L-homocysteine + 5-Methylcytosine in DNA (R04858, EC 2.1.1.37). Catalysed by DNA (cytosine-5)-methyltransferase 1: CD58_18205.
(3) S-Adenosyl-L-homocysteine => L-Homocysteine. S-Adenosyl-L-homocysteine + H2O <=> Adenosine + L-Homocysteine (R00192, EC 3.13.2.1). Catalysed by adenosylhomocysteinase: CD58_27730.
(4) L-Serine + L-Homocysteine => L-Cystathionine. Reaction R01290. No gene is listed for this step.

## Further reactions
* 5-Methyltetrahydrofolate <=> Tetrahydrofolate. 5-Methyltetrahydrofolate + L-Homocysteine <=> Tetrahydrofolate + L-Methionine (R00946, EC 2.1.1.13). Catalysed by 5-methyltetrahydrofolate--homocysteine methyltransferase: CD58_19635.
* Tetrahydrofolate <=> 5,10-Methylenetetrahydrofolate. [Protein]-S8-aminomethyldihydrolipoyllysine + Tetrahydrofolate <=> Dihydrolipoylprotein + 5,10-Methylenetetrahydrofolate + Ammonia (R04125, EC 2.1.2.10). Catalysed by glycine cleavage system T protein (aminomethyltransferase): gcvT (CD58_23375), CD58_28345.
* 5,10-Methylenetetrahydrofolate <=> Dihydrofolate. dUMP + 5,10-Methylenetetrahydrofolate <=> Dihydrofolate + dTMP (R02101, EC 2.1.1.45). Catalysed by thymidylate synthase: thyA (CD58_01100).
* Dihydrofolate <=> Tetrahydrofolate. Tetrahydrofolate + NAD+ <=> Dihydrofolate + NADH + H+ (R00936, EC 1.5.1.3). Catalysed by dihydrofolate reductase: CD58_28145; dihydromonapterin reductase / dihydrofolate reductase: CD58_04790.
* Dihydrofolate <=> Tetrahydrofolate. Tetrahydrofolate + NADP+ <=> Dihydrofolate + NADPH + H+ (R00939, EC 1.5.1.3). Catalysed by dihydrofolate reductase: CD58_28145; dihydromonapterin reductase / dihydrofolate reductase: CD58_04790.
* 5,10-Methylenetetrahydrofolate => 5-Methyltetrahydrofolate. 5-Methyltetrahydrofolate + NAD+ <=> 5,10-Methylenetetrahydrofolate + NADH + H+ (R07168, EC 1.5.1.54). Catalysed by methylenetetrahydrofolate reductase (NADH): CD58_27735.
* 5,10-Methenyltetrahydrofolate => Folinic acid. Folinic acid <=> 5,10-Methenyltetrahydrofolate + H2O (R02300, EC 2.1.2.10). Catalysed by glycine cleavage system T protein (aminomethyltransferase): gcvT, CD58_28345.
* Folinic acid => 5,10-Methenyltetrahydrofolate. ATP + Folinic acid + H+ <=> ADP + Orthophosphate + 5,10-Methenyltetrahydrofolate (R02301, EC 6.3.3.2). Catalysed by 5-formyltetrahydrofolate cyclo-ligase: CD58_28390.
* 5,10-Methenyltetrahydrofolate => Tetrahydrofolate. 5'-Phosphoribosylglycinamide + 5,10-Methenyltetrahydrofolate + H2O <=> 5'-Phosphoribosyl-N-formylglycinamide + Tetrahydrofolate (R04326, EC 2.1.2.2). Catalysed by phosphoribosylglycinamide formyltransferase 1: CD58_22470.
* 10-Formyltetrahydrofolate => Tetrahydrofolate. 10-Formyltetrahydrofolate + H2O <=> Formate + Tetrahydrofolate (R00944, EC 3.5.1.10). Catalysed by formyltetrahydrofolate deformylase: CD58_23655, CD58_27345.
* 10-Formyltetrahydrofolate <=> Tetrahydrofolate. 10-Formyltetrahydrofolate + 5'-Phosphoribosylglycinamide <=> Tetrahydrofolate + 5'-Phosphoribosyl-N-formylglycinamide (R04325, EC 2.1.2.2). Catalysed by phosphoribosylglycinamide formyltransferase 1: CD58_22470.
* 10-Formyltetrahydrofolate <=> Tetrahydrofolate. 10-Formyltetrahydrofolate + 1-(5'-Phosphoribosyl)-5-amino-4-imidazolecarboxamide <=> Tetrahydrofolate + 1-(5'-Phosphoribosyl)-5-formamido-4-imidazolecarboxamide (R04560, EC 2.1.2.3). Catalysed by phosphoribosylaminoimidazolecarboxamide formyltransferase / IMP cyclohydrolase: purH (CD58_03250).
* Folate => Tetrahydrofolate. Tetrahydrofolate + 2 NAD+ <=> Folate + 2 NADH + 2 H+ (R00937, EC 1.5.1.3). Catalysed by dihydrofolate reductase: CD58_28145.
* Folate => Tetrahydrofolate. Tetrahydrofolate + 2 NADP+ <=> Folate + 2 NADPH + 2 H+ (R00940, EC 1.5.1.3). Catalysed by dihydrofolate reductase: CD58_28145.
* Folate <=> Dihydrofolate. Dihydrofolate + NAD+ <=> Folate + NADH + H+ (R02235, EC 1.5.1.3). Catalysed by dihydrofolate reductase: CD58_28145.
* Folate <=> Dihydrofolate. Dihydrofolate + NADP+ <=> Folate + NADPH + H+ (R02236, EC 1.5.1.3). Catalysed by dihydrofolate reductase: CD58_28145.

## Other genes on the map
* CD58_23365: glycine dehydrogenase [K00281; EC 1.4.4.2]
* CD58_10770: glycine dehydrogenase [K00282; EC 1.4.4.2]
* CD58_10775: glycine dehydrogenase [K00283; EC 1.4.4.2]
* CD58_12185: dihydrolipoamide dehydrogenase [K00382; EC 1.8.1.4]
* CD58_21835: dihydrolipoamide dehydrogenase [K00382; EC 1.8.1.4]
* CD58_29650: dihydrolipoamide dehydrogenase [K00382; EC 1.8.1.4]
* CD58_23360: glycine cleavage system protein H [K02437]
* CD58_28340: hypothetical protein [K02437]

## Modules complete in this genome
* Tetrahydrofolate biosynthesis, GTP => THF (M00126)
* Betaine biosynthesis, choline => betaine (M00555)
* Glycine cleavage system (M00621)
